AGORA2 Salmonella enterica subsp enterica serovar Typhimurium str U288: Glycerophospholipid metabolism (part 2 of 2)
Organism: Salmonella enterica subsp enterica serovar Typhimurium str U288
203 reactions and 69 genes.

104. isotetradecanoyl-glycerol-3-phosphate O-acyltransferase, EC 2.3.1.15
   Glycerol 3-phosphate + H+ + fa1coa,Iso-C14:0 CoA Isotetradecanoyl-CoA -> 1-isotetradecanoyl-sn-glycerol 3-phosphate (12-methyl-tridecanoyl, iso-C14) + CoA  (cytosol)
   Genes: (WP_001272784.1 or STU288_RS21575) or (STU288_RS16435 and STU288_RS02365)

105. isotetradecanoyl-1-acylglycerol-3-phosphate O-acyltransferase, EC 2.3.1.51
   1-isotetradecanoyl-sn-glycerol 3-phosphate (12-methyl-tridecanoyl, iso-C14) + fa1coa,Iso-C14:0 CoA Isotetradecanoyl-CoA -> CoA + H+ + 1,2-diisotetradecanoyl-sn-glycerol 3-phosphate (12-methyl-tridecanoyl, iso-C14)  (cytosol)
   Genes: WP_000965730.1 or STU288_RS16265

106. isotetradecanoyl-phosphatidate cytidylyltransferase, EC 2.7.7.41
   CTP + H+ + 1,2-diisotetradecanoyl-sn-glycerol 3-phosphate (12-methyl-tridecanoyl, iso-C14) -> CDP-1,2-diisotetradecanoylglycerol (12-methyl-tridecanoyl, iso-C14) + Diphosphate  (cytosol)
   Genes: WP_000922422.1 or STU288_RS01120

107. isotetradecanoyl-CDPdiacylglycerolsn-glycerol-3-phosphate 3-phosphatidyltransferase, EC 2.7.8.5
   CDP-1,2-diisotetradecanoylglycerol (12-methyl-tridecanoyl, iso-C14) + Glycerol 3-phosphate -> CMP + H+ + Phosphatidylglycerophosphate (12-methyltridecanoyl, iso-C14)  (cytosol)
   Genes: WP_001160192.1 or STU288_RS06200

108. isotetradecanoyl-Phosphatidylglycerophosphate phosphohydrolase, EC 3.1.3.27
   H2O + Phosphatidylglycerophosphate (12-methyltridecanoyl, iso-C14) -> Phosphatidylglycerol (12-methyltridecanoyl, iso-C14) + phosphate  (cytosol)
   Genes: (STU288_RS12475 or WP_000154063.1) or (WP_000948651.1 or STU288_RS05025)

109. isotetradecanoyl-CDPdiacylglycerol-serine O-phosphatidyltransferase, EC 2.7.8.8
   CDP-1,2-diisotetradecanoylglycerol (12-methyl-tridecanoyl, iso-C14) + L-serine -> CMP + H+ + Phosphatidylserine (12-methyl-tridecanoyl, iso-C14)  (cytosol)
   Genes: STU288_RS01295

110. isotetradecanoyl-phosphatidylserine decarboxylase, EC 4.1.1.65
   H+ + Phosphatidylserine (12-methyl-tridecanoyl, iso-C14) -> CO2 + Phosphatidylethanolamine (12-methyl-tridecanoyl, iso-C14)  (cytosol)
   Genes: STU288_RS22170

111. isopentadecanoyl-glycerol-3-phosphate O-acyltransferase, EC 2.3.1.15
   Glycerol 3-phosphate + H+ + fa3coa,Iso-C15:0 CoA Isopentadecanoyl-CoA -> 1-isopentadecanoyl-sn-glycerol 3-phosphate (13-methyl-tetradecanoyl, iso-C15) + CoA  (cytosol)
   Genes: (STU288_RS21575 or WP_001272784.1) or (STU288_RS02365 and STU288_RS16435)

112. isopentadecanoyl-1-acylglycerol-3-phosphate O-acyltransferase, EC 2.3.1.51
   1-isopentadecanoyl-sn-glycerol 3-phosphate (13-methyl-tetradecanoyl, iso-C15) + fa3coa,Iso-C15:0 CoA Isopentadecanoyl-CoA -> CoA + H+ + 1,2-diisopentadecanoyl-sn-glycerol 3-phosphate (13-methyl-tetradecanoyl, iso-C15)  (cytosol)
   Genes: WP_000965730.1 or STU288_RS16265

113. isopentadecanoyl-phosphatidate cytidylyltransferase, EC 2.7.7.41
   CTP + H+ + 1,2-diisopentadecanoyl-sn-glycerol 3-phosphate (13-methyl-tetradecanoyl, iso-C15) -> CDP-1,2-diisopentadecanoylglycerol (13-methyl-tetradecanoyl, iso-C15) + Diphosphate  (cytosol)
   Genes: WP_000922422.1 or STU288_RS01120

114. isopentadecanoyl-CDPdiacylglycerolsn-glycerol-3-phosphate 3-phosphatidyltransferase, EC 2.7.8.5
   CDP-1,2-diisopentadecanoylglycerol (13-methyl-tetradecanoyl, iso-C15) + Glycerol 3-phosphate -> CMP + H+ + Phosphatidylglycerophosphate (13-methyltetradecanoyl, iso-C15)  (cytosol)
   Genes: STU288_RS06200 or WP_001160192.1

115. isopentadecanoyl-Phosphatidylglycerophosphate phosphohydrolase, EC 3.1.3.27
   H2O + Phosphatidylglycerophosphate (13-methyltetradecanoyl, iso-C15) -> Phosphatidylglycerol (13-methyltetradecanoyl, iso-C15) + phosphate  (cytosol)
   Genes: (STU288_RS12475 or WP_000154063.1) or (WP_000948651.1 or STU288_RS05025)

116. isopentadecanoyl-CDPdiacylglycerol-serine O-phosphatidyltransferase, EC 2.7.8.8
   CDP-1,2-diisopentadecanoylglycerol (13-methyl-tetradecanoyl, iso-C15) + L-serine -> CMP + H+ + Phosphatidylserine (13-methyl-tetradecanoyl, iso-C15)  (cytosol)
   Genes: STU288_RS01295

117. isopentadecanoyl-phosphatidylserine decarboxylase, EC 4.1.1.65
   H+ + Phosphatidylserine (13-methyl-tetradecanoyl, iso-C15) -> CO2 + Phosphatidylethanolamine (13-methyl-tetradecanoyl, iso-C15)  (cytosol)
   Genes: STU288_RS22170

118. isohexadecanoyl-glycerol-3-phosphate O-acyltransferase, EC 2.3.1.15
   Glycerol 3-phosphate + H+ + fa6coa,Iso-C16:0 CoA Isohexadecanoyl-CoA -> 1-isohexadecanoyl-sn-glycerol 3-phosphate (14-methyl-pentadecanoyl, iso-C16) + CoA  (cytosol)
   Genes: (WP_001272784.1 or STU288_RS21575) or (STU288_RS16435 and STU288_RS02365)

119. isohexadecanoyl-1-acylglycerol-3-phosphate O-acyltransferase, EC 2.3.1.51
   1-isohexadecanoyl-sn-glycerol 3-phosphate (14-methyl-pentadecanoyl, iso-C16) + fa6coa,Iso-C16:0 CoA Isohexadecanoyl-CoA -> CoA + H+ + 1,2-diisohexadecanoyl-sn-glycerol 3-phosphate (14-methyl-pentadecanoyl, iso-C16)  (cytosol)
   Genes: STU288_RS16265 or WP_000965730.1

120. isohexadecanoyl-phosphatidate cytidylyltransferase, EC 2.7.7.41
   CTP + H+ + 1,2-diisohexadecanoyl-sn-glycerol 3-phosphate (14-methyl-pentadecanoyl, iso-C16) -> CDP-1,2-diisohexadecanoylglycerol (14-methyl-pentadecanoyl, iso-C16) + Diphosphate  (cytosol)
   Genes: STU288_RS01120 or WP_000922422.1

121. isohexadecanoyl-CDPdiacylglycerolsn-glycerol-3-phosphate 3-phosphatidyltransferase, EC 2.7.8.5
   CDP-1,2-diisohexadecanoylglycerol (14-methyl-pentadecanoyl, iso-C16) + Glycerol 3-phosphate -> CMP + H+ + Phosphatidylglycerophosphate (14-methylpentadecanoyl, iso-C16)  (cytosol)
   Genes: STU288_RS06200 or WP_001160192.1

122. isohexadecanoyl-Phosphatidylglycerophosphate phosphohydrolase, EC 3.1.3.27
   H2O + Phosphatidylglycerophosphate (14-methylpentadecanoyl, iso-C16) -> Phosphatidylglycerol (14-methylpentadecanoyl, iso-C16) + phosphate  (cytosol)
   Genes: (STU288_RS12475 or WP_000154063.1) or (WP_000948651.1 or STU288_RS05025)

123. isohexadecanoyl-CDPdiacylglycerol-serine O-phosphatidyltransferase, EC 2.7.8.8
   CDP-1,2-diisohexadecanoylglycerol (14-methyl-pentadecanoyl, iso-C16) + L-serine -> CMP + H+ + Phosphatidylserine (14-methyl-pentadecanoyl, iso-C16)  (cytosol)
   Genes: STU288_RS01295

124. isohexadecanoyl-phosphatidylserine decarboxylase, EC 4.1.1.65
   H+ + Phosphatidylserine (14-methyl-pentadecanoyl, iso-C16) -> CO2 + Phosphatidylethanolamine (14-methyl-pentadecanoyl, iso-C16)  (cytosol)
   Genes: STU288_RS22170

125. isoheptadecanoyl-glycerol-3-phosphate O-acyltransferase, EC 2.3.1.15
   Glycerol 3-phosphate + fa11coa, Iso-C17:0 CoA Isoheptadecanoyl-CoA -> 1-isoheptadecanoyl-sn-glycerol 3-phosphate (15-methyl-hexadecanoyl, iso-C17) + CoA  (cytosol)
   Genes: (STU288_RS21575 or WP_001272784.1) or (STU288_RS16435 and STU288_RS02365)

126. isoheptadecanoyl-1-acylglycerol-3-phosphate O-acyltransferase, EC 2.3.1.51
   1-isoheptadecanoyl-sn-glycerol 3-phosphate (15-methyl-hexadecanoyl, iso-C17) + fa11coa, Iso-C17:0 CoA Isoheptadecanoyl-CoA -> CoA + 1,2-diisoheptadecanoyl-sn-glycerol 3-phosphate (15-methyl-hexadecanoyl, iso-C17)  (cytosol)
   Genes: STU288_RS16265 or WP_000965730.1

127. isoheptadecanoyl-phosphatidate cytidylyltransferase, EC 2.7.7.41
   CTP + H+ + 1,2-diisoheptadecanoyl-sn-glycerol 3-phosphate (15-methyl-hexadecanoyl, iso-C17) -> CDP-1,2-diisoheptadecanoylglycerol (15-methyl-hexadecanoyl, iso-C17) + Diphosphate  (cytosol)
   Genes: STU288_RS01120 or WP_000922422.1

128. isoheptadecanoyl-CDPdiacylglycerolsn-glycerol-3-phosphate 3-phosphatidyltransferase, EC 2.7.8.5
   CDP-1,2-diisoheptadecanoylglycerol (15-methyl-hexadecanoyl, iso-C17) + Glycerol 3-phosphate -> CMP + H+ + Phosphatidylglycerophosphate (15-methyl-hexadecanoyl, iso-C17)  (cytosol)
   Genes: STU288_RS06200 or WP_001160192.1

129. isoheptadecanoyl-Phosphatidylglycerophosphate phosphohydrolase, EC 3.1.3.27
   H2O + Phosphatidylglycerophosphate (15-methyl-hexadecanoyl, iso-C17) -> Phosphatidylglycerol (15-methyl-hexadecanoyl, iso-C17) + phosphate  (cytosol)
   Genes: (WP_000154063.1 or STU288_RS12475) or (WP_000948651.1 or STU288_RS05025)

130. isoheptadecanoyl-CDPdiacylglycerol-serine O-phosphatidyltransferase, EC 2.7.8.8
   CDP-1,2-diisoheptadecanoylglycerol (15-methyl-hexadecanoyl, iso-C17) + L-serine -> CMP + H+ + Phosphatidylserine (15-methyl-hexadecanoyl, iso-C17)  (cytosol)
   Genes: STU288_RS01295

131. isoheptadecanoyl-phosphatidylserine decarboxylase, EC 4.1.1.65
   H+ + Phosphatidylserine (15-methyl-hexadecanoyl, iso-C17) -> CO2 + Phosphatidylethanolamine (15-methyl-hexadecanoyl, iso-C17)  (cytosol)
   Genes: STU288_RS22170

132. Glycerol-3-Phosphate Dehydrogenase (NAD), EC 1.1.1.94
   Glycerol 3-phosphate + NAD+ <-> Dihydroxyacetone phosphate + H+ + NADH  (cytosol)
   Genes: STU288_RS18905 or STU288_RS18905

133. Alkaline Phosphatase, EC 3.1.3.1
   Dihydroxyacetone phosphate + H2O -> glycerone + phosphate  (cytosol)
   Genes: WP_000174970.1 or (WP_000217910.1 or WP_000985572.1 or WP_010988986.1)

134. Acyl-CoA:glycerone-phosphate O-acyltransferase
   Acyl coenzyme A + Dihydroxyacetone phosphate <-> 1-acylglycerone 3-phosphate(2-) + CoA + H+  (cytosol)
   Genes: STU288_RS21305 or WP_001122767.1

135. glycerol-3-phosphate dehydrogenase (NADP), EC 1.1.1.94
   Glycerol 3-phosphate + NADP+ -> Dihydroxyacetone phosphate + H+ + NADPH  (cytosol)
   Genes: STU288_RS18905 or STU288_RS18905

136. glycerol-3-phosphate dehydrogenase (ubiquinone-8), EC 1.1.99.5
   Glycerol 3-phosphate + Ubiquinone-8 -> Dihydroxyacetone phosphate + Ubiquinol-8  (cytosol)
   Genes: WP_000448179.1

137. glycerol-3-phosphate dehydrogenase (menaquinone-8), EC 1.1.99.5
   Glycerol 3-phosphate + Menaquinone 8 -> Dihydroxyacetone phosphate + Menaquinol 8  (cytosol)
   Genes: STU288_RS18025 or ((STU288_RS07920 or WP_000667146.1) and STU288_RS07915)

138. glycerol-3-phosphate dehydrogenase (demethylmenaquinone-8), EC 1.1.99.5
   2-Demethylmenaquinone 8 + Glycerol 3-phosphate -> 2-Demethylmenaquinol 8 + Dihydroxyacetone phosphate  (cytosol)
   Genes: STU288_RS18025 or (STU288_RS07915 and (WP_000667146.1 or STU288_RS07920))

139. glycerol 3 phosphate dehydrogenase FAD irreversible
   FAD + Glycerol 3-phosphate -> Dihydroxyacetone phosphate + FADH2  (cytosol)
   Genes: (WP_000667146.1 or STU288_RS07920) or STU288_RS18025 or STU288_RS07915 or WP_000448179.1

140. Phosphatidylserine syntase (n-C14:0), EC 2.7.8.8
   CDP-1,2-ditetradecanoylglycerol + L-serine -> CMP + H+ + phosphatidylserine (ditetradecanoyl, n-C14:0)  (cytosol)
   Genes: STU288_RS01295

141. Phosphatidylserine decarboxylase (n-C14:0), EC 4.1.1.65
   H+ + phosphatidylserine (ditetradecanoyl, n-C14:0) -> CO2 + phosphatidylethanolamine (ditetradecanoyl, n-C14:0)  (cytosol)
   Genes: STU288_RS22170

142. N-Acyl-L-amino-acid amidohydrolase
   N-Acyl-L-amino acid + H2O <-> R total + H+ + L-2-Amino acid  (cytosol)
   Genes: WP_001277825.1

143. 6-carboxyhexanoate-CoA ligase, EC 6.2.1.14
   ATP + CoA + Pimelate -> AMP + Pimeloyl-CoA + Diphosphate  (cytosol)

144. diacylglycerol kinase (n-C12:0), EC 2.7.1.107
   1,2-Diacyl-sn-glycerol (didodecanoyl, n-C12:0) + ATP -> ADP + H+ + 1,2-didodecanoyl-sn-glycerol 3-phosphate  (cytosol)
   Genes: WP_000002902.1 or STU288_RS21580

145. diacylglycerol kinase (n-C14:0), EC 2.7.1.107
   1,2-Diacyl-sn-glycerol (ditetradecanoyl, n-C14:0) + ATP -> ADP + H+ + 1,2-ditetradecanoyl-sn-glycerol 3-phosphate  (cytosol)
   Genes: STU288_RS21580 or WP_000002902.1

146. diacylglycerol kinase (n-C14:1), EC 2.7.1.107
   1,2-Diacyl-sn-glycerol (ditetradec-7-enoyl, n-C14:1) + ATP -> ADP + H+ + 1,2-ditetradec-7-enoyl-sn-glycerol 3-phosphate  (cytosol)
   Genes: WP_000002902.1 or STU288_RS21580

147. diacylglycerol kinase (n-C16:0), EC 2.7.1.107
   1,2-Diacyl-sn-glycerol (dihexadecanoyl, n-C16:0) + ATP -> ADP + H+ + 1,2-dihexadecanoyl-sn-glycerol 3-phosphate  (cytosol)
   Genes: STU288_RS21580 or WP_000002902.1

148. diacylglycerol kinase (n-C16:1), EC 2.7.1.107
   1,2-Diacyl-sn-glycerol (dihexadec-9-enoyl, n-C16:1) + ATP -> ADP + H+ + 1,2-dihexadec-9-enoyl-sn-glycerol 3-phosphate  (cytosol)
   Genes: STU288_RS21580 or WP_000002902.1

149. diacylglycerol kinase (n-C18:0), EC 2.7.1.107
   1,2-Diacyl-sn-glycerol (dioctadecanoyl, n-C18:0) + ATP -> ADP + H+ + 1,2-dioctadecanoyl-sn-glycerol 3-phosphate  (cytosol)
   Genes: STU288_RS21580 or WP_000002902.1

150. diacylglycerol kinase (n-C18:1), EC 2.7.1.107
   1,2-Diacyl-sn-glycerol (dioctadec-11-enoyl, n-C18:1) + ATP -> ADP + H+ + 1,2-dioctadec-11-enoyl-sn-glycerol 3-phosphate  (cytosol)
   Genes: STU288_RS21580 or WP_000002902.1

151. Ethanolamine-Phosphate Cytidylyltransferase, EC 2.7.7.14
   (2-Aminoethyl)phosphonate + CTP + H+ -> CMP-2-aminoethylphosphonate + Diphosphate  (cytosol)
   Genes: STU288_RS11365

152. Glycerophosphodiester Phosphodiesterase (Glycerophosphocholine), EC 3.1.4.2, 3.1.4.46
   sn-Glycero-3-phosphocholine + H2O -> Choline + Glycerol 3-phosphate + H+  (cytosol)
   Genes: (WP_000858952.1 or WP_000073548.1 or STU288_RS18155) or STU288_RS07905

153. Choline dehydrogenase (NADP)
   Choline + NADP+ <-> betaine aldehyde + H+ + NADPH  (cytosol)
   Genes: WP_000864924.1 or STU288_RS04285 or WP_000152563.1 or STU288_RS22855 or WP_001058724.1 or STU288_RS05215

154. Phosphatidylcholine:Sterol O-Acyltransferase, EC 2.3.1.43
   cholesterol + Phosphatidylcholine -> lysophosphatidylcholine + cholesterol ester  (cytosol)
   Genes: WP_000118953.1 or STU288_RS10600

155. Lysolecithin 2,3-acylmutase
   2-Acyl-Sn-Glycero-3-Phosphocholine <-> lysophosphatidylcholine  (cytosol)
   Genes: WP_000071169.1 or STU288_RS16865

156. anteisoheptadecanoyl-Diacylglycerol kinase, EC 2.7.1.107
   1,2-Dianteisoheptadecanoyl-sn-glycerol + ATP -> ADP + H+ + 1,2-dianteisoheptadecanoyl-sn-glycerol 3-phosphate (14-methyl-hexadecanoyl, anteiso-C17)  (cytosol)
   Genes: STU288_RS21580 or WP_000002902.1

157. anteisopentadecanoyl-Diacylglycerol kinase, EC 2.7.1.107
   1,2-Dianteisopentadecanoyl-sn-glycerol + ATP -> ADP + H+ + 1,2-dianteisopentadecanoyl-sn-glycerol 3-phosphate (12-methyl-tetradecanoyl, anteiso-C15)  (cytosol)
   Genes: WP_000002902.1 or STU288_RS21580

158. isoheptadecanoyl-Diacylglycerol kinase, EC 2.7.1.107
   1,2-Diisoheptadecanoyl-sn-glycerol + ATP -> ADP + H+ + 1,2-diisoheptadecanoyl-sn-glycerol 3-phosphate (15-methyl-hexadecanoyl, iso-C17)  (cytosol)
   Genes: WP_000002902.1 or STU288_RS21580

159. isohexadecanoyl-Diacylglycerol kinase, EC 2.7.1.107
   1,2-Diisohexadecanoyl-sn-glycerol + ATP -> ADP + H+ + 1,2-diisohexadecanoyl-sn-glycerol 3-phosphate (14-methyl-pentadecanoyl, iso-C16)  (cytosol)
   Genes: WP_000002902.1 or STU288_RS21580

160. isopentadecanoyl-Diacylglycerol kinase, EC 2.7.1.107
   1,2-Diisopentadecanoyl-sn-glycerol + ATP -> ADP + H+ + 1,2-diisopentadecanoyl-sn-glycerol 3-phosphate (13-methyl-tetradecanoyl, iso-C15)  (cytosol)
   Genes: STU288_RS21580 or WP_000002902.1

161. isotetradecanoyl-Diacylglycerol kinase, EC 2.7.1.107
   1,2-Diisotetradecanoyl-sn-glycerol + ATP -> ADP + H+ + 1,2-diisotetradecanoyl-sn-glycerol 3-phosphate (12-methyl-tridecanoyl, iso-C14)  (cytosol)
   Genes: WP_000002902.1 or STU288_RS21580

162. Lysophospholipase L1 (2-acylglycerophosphoethanolamine, n-C12:0), EC 3.1.1.5
   1-Acyl-sn-glycero-3-phosphoethanolamine (n-C12:0) + H2O -> laurate + sn-Glycero-3-phosphoethanolamine + H+  (cytosol)
   Genes: STU288_RS20200 or WP_000487685.1

163. Glycerophosphodiester phosphodiesterase (Glycerophosphoethanolamine), EC 3.1.4.46
   sn-Glycero-3-phosphoethanolamine + H2O -> Ethanolamine + Glycerol 3-phosphate + H+  (cytosol)
   Genes: (STU288_RS18155 or WP_000858952.1 or WP_000073548.1) or STU288_RS07905

164. Lysophospholipase L1 (2-acylglycerophosphoethanolamine, n-C14:0), EC 3.1.1.5
   1-Acyl-sn-glycero-3-phosphoethanolamine (n-C14:0) + H2O -> sn-Glycero-3-phosphoethanolamine + H+ + tetradecanoate (n-C14:0)  (cytosol)
   Genes: STU288_RS20200 or WP_000487685.1

165. Lysophospholipase L1 (2-acylglycerophosphoethanolamine, n-C14:1), EC 3.1.1.5
   1-Acyl-sn-glycero-3-phosphoethanolamine (n-C14:1) + H2O -> sn-Glycero-3-phosphoethanolamine + H+ + tetradecenoate (n-C14:1)  (cytosol)
   Genes: STU288_RS20200 or WP_000487685.1

166. Lysophospholipase L1 (2-acylglycerophosphoethanolamine, n-C16:0), EC 3.1.1.5
   1-Acyl-sn-glycero-3-phosphoethanolamine (n-C16:0) + H2O -> sn-Glycero-3-phosphoethanolamine + H+ + Hexadecanoate (n-C16:0)  (cytosol)
   Genes: STU288_RS20200 or WP_000487685.1

167. Lysophospholipase L1 (2-acylglycerophosphoethanolamine, n-C16:1), EC 3.1.1.5
   1-Acyl-sn-glycero-3-phosphoethanolamine (n-C16:1) + H2O -> sn-Glycero-3-phosphoethanolamine + H+ + Hexadecenoate (n-C16:1)  (cytosol)
   Genes: STU288_RS20200 or WP_000487685.1

168. Lysophospholipase L1 (2-acylglycerophosphoethanolamine, n-C18:0), EC 3.1.1.5
   1-Acyl-sn-glycero-3-phosphoethanolamine (n-C18:0) + H2O -> sn-Glycero-3-phosphoethanolamine + H+ + octadecanoate (n-C18:0)  (cytosol)
   Genes: STU288_RS20200 or WP_000487685.1

169. Lysophospholipase L1 (2-acylglycerophosphoethanolamine, n-C18:1), EC 3.1.1.5
   1-Acyl-sn-glycero-3-phosphoethanolamine (n-C18:1) + H2O -> sn-Glycero-3-phosphoethanolamine + H+ + octadecenoate (n-C18:1)  (cytosol)
   Genes: WP_000487685.1 or STU288_RS20200

170. Lysophospholipase L1 (2-acylglycerophosphoglycerol, n-C12:0), EC 3.1.1.5
   1-Acyl-sn-glycero-3-phosphoglycerol (n-C12:0) + H2O -> laurate + Glycerophosphoglycerol + H+  (cytosol)
   Genes: STU288_RS20200 or WP_000487685.1

171. Glycerophosphodiester phosphodiesterase (Glycerophosphoglycerol), EC 3.1.4.46
   Glycerophosphoglycerol + H2O -> Glycerol 3-phosphate + Glycerol + H+  (cytosol)
   Genes: (STU288_RS18155 or WP_000858952.1 or WP_000073548.1) or STU288_RS07905

172. Lysophospholipase L1 (2-acylglycerophosphoglycerol, n-C14:0), EC 3.1.1.5
   1-Acyl-sn-glycero-3-phosphoglycerol (n-C14:0) + H2O -> Glycerophosphoglycerol + H+ + tetradecanoate (n-C14:0)  (cytosol)
   Genes: WP_000487685.1 or STU288_RS20200

173. Lysophospholipase L1 (2-acylglycerophosphoglycerol, n-C14:1), EC 3.1.1.5
   1-Acyl-sn-glycero-3-phosphoglycerol (n-C14:1) + H2O -> Glycerophosphoglycerol + H+ + tetradecenoate (n-C14:1)  (cytosol)
   Genes: WP_000487685.1 or STU288_RS20200

174. Lysophospholipase L1 (2-acylglycerophosphoglycerol, n-C16:0), EC 3.1.1.5
   1-Acyl-sn-glycero-3-phosphoglycerol (n-C16:0) + H2O -> Glycerophosphoglycerol + H+ + Hexadecanoate (n-C16:0)  (cytosol)
   Genes: STU288_RS20200 or WP_000487685.1

175. Lysophospholipase L1 (2-acylglycerophosphoglycerol, n-C16:1), EC 3.1.1.5
   1-Acyl-sn-glycero-3-phosphoglycerol (n-C16:1) + H2O -> Glycerophosphoglycerol + H+ + Hexadecenoate (n-C16:1)  (cytosol)
   Genes: WP_000487685.1 or STU288_RS20200

176. Lysophospholipase L1 (2-acylglycerophosphoglycerol, n-C18:0), EC 3.1.1.5
   1-Acyl-sn-glycero-3-phosphoglycerol (n-C18:0) + H2O -> Glycerophosphoglycerol + H+ + octadecanoate (n-C18:0)  (cytosol)
   Genes: STU288_RS20200 or WP_000487685.1

177. Lysophospholipase L1 (2-acylglycerophosphoglycerol, n-C18:1), EC 3.1.1.5
   1-Acyl-sn-glycero-3-phosphoglycerol (n-C18:1) + H2O -> Glycerophosphoglycerol + H+ + octadecenoate (n-C18:1)  (cytosol)
   Genes: WP_000487685.1 or STU288_RS20200

178. Lysophospholipase L2 (2-acylglycerophosphotidate, n-C12:0), EC 3.1.1.5
   2-dodecanoyl-sn-glycerol 3-phosphate + H2O -> laurate + Glycerol 3-phosphate + 2 H+  (cytosol)
   Genes: WP_000487685.1 or STU288_RS20200

179. Lysophospholipase L2 (2-acylglycerophosphotidate, n-C14:0), EC 3.1.1.5
   2-tetradecanoyl-sn-glycerol 3-phosphate + H2O -> Glycerol 3-phosphate + 2 H+ + tetradecanoate (n-C14:0)  (cytosol)
   Genes: STU288_RS20200 or WP_000487685.1

180. Lysophospholipase L2 (2-acylglycerophosphotidate, n-C14:1), EC 3.1.1.5
   2-tetradec-7-enoyl-sn-glycerol 3-phosphate + H2O -> Glycerol 3-phosphate + 2 H+ + tetradecenoate (n-C14:1)  (cytosol)
   Genes: STU288_RS20200 or WP_000487685.1

181. Lysophospholipase L2 (2-acylglycerophosphotidate, n-C16:0), EC 3.1.1.5
   2-hexadecanoyl-sn-glycerol 3-phosphate + H2O -> Glycerol 3-phosphate + 2 H+ + Hexadecanoate (n-C16:0)  (cytosol)
   Genes: STU288_RS20200 or WP_000487685.1

182. Lysophospholipase L2 (2-acylglycerophosphotidate, n-C16:1), EC 3.1.1.5
   2-hexadec-9-enoyl-sn-glycerol 3-phosphate + H2O -> Glycerol 3-phosphate + 2 H+ + Hexadecenoate (n-C16:1)  (cytosol)
   Genes: STU288_RS20200 or WP_000487685.1

183. Lysophospholipase L2 (2-acylglycerophosphotidate, n-C18:0), EC 3.1.1.5
   2-octadecanoyl-sn-glycerol 3-phosphate + H2O -> Glycerol 3-phosphate + 2 H+ + octadecanoate (n-C18:0)  (cytosol)
   Genes: WP_000487685.1 or STU288_RS20200

184. Lysophospholipase L2 (2-acylglycerophosphotidate, n-C18:1), EC 3.1.1.5
   2-octadec-11-enoyl-sn-glycerol 3-phosphate + H2O -> Glycerol 3-phosphate + 2 H+ + octadecenoate (n-C18:1)  (cytosol)
   Genes: WP_000487685.1 or STU288_RS20200

185. Lysophospholipase L2 (2-acylglycerophosphoethanolamine, n-C12:0), EC 3.1.1.5
   2-Acyl-sn-glycero-3-phosphoethanolamine (n-C12:0) + H2O -> laurate + sn-Glycero-3-phosphoethanolamine + H+  (cytosol)
   Genes: WP_000487685.1 or STU288_RS20200

186. Lysophospholipase L2 (2-acylglycerophosphoethanolamine, n-C14:0), EC 3.1.1.5
   2-Acyl-sn-glycero-3-phosphoethanolamine (n-C14:0) + H2O -> sn-Glycero-3-phosphoethanolamine + H+ + tetradecanoate (n-C14:0)  (cytosol)
   Genes: STU288_RS20200 or WP_000487685.1

187. Lysophospholipase L2 (2-acylglycerophosphoethanolamine, n-C14:1), EC 3.1.1.5
   2-Acyl-sn-glycero-3-phosphoethanolamine (n-C14:1) + H2O -> sn-Glycero-3-phosphoethanolamine + H+ + tetradecenoate (n-C14:1)  (cytosol)
   Genes: STU288_RS20200 or WP_000487685.1

188. Lysophospholipase L2 (2-acylglycerophosphoethanolamine, n-C16:0), EC 3.1.1.5
   2-Acyl-sn-glycero-3-phosphoethanolamine (n-C16:0) + H2O -> sn-Glycero-3-phosphoethanolamine + H+ + Hexadecanoate (n-C16:0)  (cytosol)
   Genes: WP_000487685.1 or STU288_RS20200

189. Lysophospholipase L2 (2-acylglycerophosphoethanolamine, n-C16:1), EC 3.1.1.5
   2-Acyl-sn-glycero-3-phosphoethanolamine (n-C16:1) + H2O -> sn-Glycero-3-phosphoethanolamine + H+ + Hexadecenoate (n-C16:1)  (cytosol)
   Genes: STU288_RS20200 or WP_000487685.1

190. Lysophospholipase L2 (2-acylglycerophosphoethanolamine, n-C18:0), EC 3.1.1.5
   2-Acyl-sn-glycero-3-phosphoethanolamine (n-C18:0) + H2O -> sn-Glycero-3-phosphoethanolamine + H+ + octadecanoate (n-C18:0)  (cytosol)
   Genes: STU288_RS20200 or WP_000487685.1

191. Lysophospholipase L2 (2-acylglycerophosphoethanolamine, n-C18:1), EC 3.1.1.5
   2-Acyl-sn-glycero-3-phosphoethanolamine (n-C18:1) + H2O -> sn-Glycero-3-phosphoethanolamine + H+ + octadecenoate (n-C18:1)  (cytosol)
   Genes: WP_000487685.1 or STU288_RS20200

192. Lysophospholipase L2 (2-acylglycerophosphoglycerol, n-C12:0), EC 3.1.1.5
   2-Acyl-sn-glycero-3-phosphoglycerol (n-C12:0) + H2O -> laurate + Glycerophosphoglycerol + H+  (cytosol)
   Genes: STU288_RS20200 or WP_000487685.1

193. Lysophospholipase L2 (2-acylglycerophosphoglycerol, n-C14:0), EC 3.1.1.5
   2-Acyl-sn-glycero-3-phosphoglycerol (n-C14:0) + H2O -> Glycerophosphoglycerol + H+ + tetradecanoate (n-C14:0)  (cytosol)
   Genes: WP_000487685.1 or STU288_RS20200

194. Lysophospholipase L2 (2-acylglycerophosphoglycerol, n-C14:1), EC 3.1.1.5
   2-Acyl-sn-glycero-3-phosphoglycerol (n-C14:1) + H2O -> Glycerophosphoglycerol + H+ + tetradecenoate (n-C14:1)  (cytosol)
   Genes: STU288_RS20200 or WP_000487685.1

195. Lysophospholipase L2 (2-acylglycerophosphoglycerol, n-C16:0), EC 3.1.1.5
   2-Acyl-sn-glycero-3-phosphoglycerol (n-C16:0) + H2O -> Glycerophosphoglycerol + H+ + Hexadecanoate (n-C16:0)  (cytosol)
   Genes: STU288_RS20200 or WP_000487685.1

196. Lysophospholipase L2 (2-acylglycerophosphoglycerol, n-C16:1), EC 3.1.1.5
   2-Acyl-sn-glycero-3-phosphoglycerol (n-C16:1) + H2O -> Glycerophosphoglycerol + H+ + Hexadecenoate (n-C16:1)  (cytosol)
   Genes: STU288_RS20200 or WP_000487685.1

197. Lysophospholipase L2 (2-acylglycerophosphoglycerol, n-C18:0), EC 3.1.1.5
   2-Acyl-sn-glycero-3-phosphoglycerol (n-C18:0) + H2O -> Glycerophosphoglycerol + H+ + octadecanoate (n-C18:0)  (cytosol)
   Genes: WP_000487685.1 or STU288_RS20200

198. Lysophospholipase L2 (2-acylglycerophosphoglycerol, n-C18:1), EC 3.1.1.5
   2-Acyl-sn-glycero-3-phosphoglycerol (n-C18:1) + H2O -> Glycerophosphoglycerol + H+ + octadecenoate (n-C18:1)  (cytosol)
   Genes: STU288_RS20200 or WP_000487685.1

199. Serine-phosphoethanolamine ethanolaminephosphohydrolase
   H2O + Serine phosphoethanolamine <-> O-phosphonatoethanaminium(1-) + H+ + L-serine  (cytosol)
   Genes: STU288_RS16315

200. Phosphoethanolamine Cytidyltransferase, EC 2.7.7.14
   CTP + O-phosphonatoethanaminium(1-) + H+ -> CDP-ethanolamine(1-) + Diphosphate  (cytosol)
   Genes: STU288_RS11365

201. Alkyl Acylglycerol Phosphoethanolamine Transferase
   1-alkyl 2-acylglycerol + CDP-ethanolamine(1-) + H+ -> 1-alkyl 2-acylglycerol 3-phosphoethanolamine + CMP + H2O  (cytosol)
   Genes: WP_000964141.1 or STU288_RS00630

202. S-Adenosyl-L-Methionine:Ethanolamine-Phosphate N-Methyltransferase, EC 2.1.1.103
   S-Adenosyl-L-methionine + O-phosphonatoethanaminium(1-) <-> N-methylethanolaminium phosphate(1-) + S-Adenosyl-L-homocysteine + H+  (cytosol)
   Genes: WP_000138962.1

203. CTP:N-methylethanolamine-phosphate cytidylyltransferase
   N-methylethanolaminium phosphate(1-) + CTP + H+ <-> CDP-N-methylethanolamine + Diphosphate  (cytosol)
   Genes: STU288_RS15015 or WP_000741650.1